One subsystem of Gut microbiome atlas model msp_0082c, a genome-scale metabolic model of Providencia rettgeri 2 (metagenomic species pangenome msp_0082c): 6 reactions.
The model file names no subsystems; reactions are grouped by the subsystem or pathway that their identifiers have in BiGG, VMH, KEGG or MetaCyc, so a group may be only a fragment of its pathway.

1. rxn07679, EC 4.2.1.17, 4.2.1.74
   H2O + trans-2-Enoyl-OPC8-CoA -> 3-Hydroxy-OPC8-CoA  (cytosol)

2. rxn07680, EC 1.1.1.35, 1.1.1.211
   NADH + H+ + 3-Oxo-OPC8-CoA -> NAD + 3-Hydroxy-OPC8-CoA  (cytosol)

3. rxn07683, EC 4.2.1.17, 4.2.1.74
   H2O + trans-2-Enoyl-OPC6-CoA -> 3-Hydroxy-OPC6-CoA  (cytosol)

4. rxn07684, EC 1.1.1.35, 1.1.1.211
   NADH + H+ + 3-Oxo-OPC6-CoA -> NAD + 3-Hydroxy-OPC6-CoA  (cytosol)

5. rxn07687, EC 4.2.1.17, 4.2.1.74
   H2O + trans-2-Enoyl-OPC4-CoA -> 3-Hydroxy-OPC4-CoA  (cytosol)

6. rxn07688, EC 1.1.1.35, 1.1.1.211
   NADH + H+ + 3-Oxo-OPC4-CoA -> NAD + 3-Hydroxy-OPC4-CoA  (cytosol)

Subsystem: alpha-Linolenic acid metabolism